One subsystem of Bacteroides intestinalis 341, DSM 17393 (cgj-tang/MAMBO_MCMC_run), a genome-scale metabolic model of Bacteroides intestinalis: 3 reactions and 5 genes.
The model file names no subsystems; reactions are grouped by the subsystem or pathway that their identifiers have in BiGG, VMH, KEGG or MetaCyc, so a group may be only a fragment of its pathway.

- (R)-Acetoin + CoA + NAD+ ⇌ acetaldehyde + Acetyl-CoA + H+ + NADH in the cytosol. acetoin dehydrogenase complex (EC 2.3.1.190), encoded by 0000000.0.peg.4547 [g51] and 0000000.0.peg.4548 [g52] and 0000000.0.peg.4550 [g53].
- ATP + butyrate ⇌ ADP + Butanoyl phosphate in the cytosol. Butyrate kinase, reversible (EC 2.7.2.7), encoded by 0000000.0.peg.1580 [g179].
- Butanoyl-CoA + phosphate ⇌ Butanoyl phosphate + CoA in the cytosol. Phosphate butyryltransferase (EC 2.3.1.19), encoded by 0000000.0.peg.1579 [g568].

Genes: 0000000.0.peg.4547, 0000000.0.peg.4548, 0000000.0.peg.4550, 0000000.0.peg.1580, 0000000.0.peg.1579

Subsystem: Butanoate metabolism